Fluorobenzoate degradation - Legionella pneumophila subsp. pneumophila ATCC 43290 (serogroup 12)
KEGG pathway lpe00364
Organism: Legionella pneumophila subsp. pneumophila ATCC 43290 (serogroup 12) (Prokaryotes > Bacteria > other Gammaproteobacteria > Legionella)
Derived from the reference map by orthology, which does not show that the pathway is active here.
Class: Metabolism > Xenobiotics biodegradation and metabolism

## Reactions
* 5-Fluoromuconolactone => 2-Maleylacetate. 5-Fluoromuconolactone + H2O <=> 2-Maleylacetate + Hydrofluoric acid (R08120, EC 3.1.1.45). Catalysed by carboxymethylenebutenolidase: lp12_1573.
* 4-Fluoromuconolactone => 2-Maleylacetate. 4-Fluoromuconolactone + H2O <=> 2-Maleylacetate + Hydrofluoric acid (R08121, EC 3.1.1.45). Catalysed by carboxymethylenebutenolidase: lp12_1573.
